One subsystem of Path2Models BMID000000142147, a genome-scale metabolic model of Mycoplasma bovis HB0801: 2 reactions and 4 genes.
The model assigns no subsystems; reactions are grouped by the KEGG pathway of their KEGG reaction, so a group may be only a fragment of its pathway. Arrows are two-way because the pipeline did not curate directions.

reaction | equation | compartment | EC | gene rule | PMID
acetyl-CoA:phosphate acetyltransferase | CoA + acetyl phosphate(2-) ⇌ acetyl-CoA(4-) + phosphate | intracellular | 2.3.1.8 | Mbov_0150 or Mbov_0567 | -
ATP:acetate phosphotransferase | acetyl phosphate(2-) + ADP ⇌ acetate + ATP | intracellular | 2.7.2.1, 2.7.2.15 | Mbov_0151 or Mbov_0568 | -

Subsystem: Taurine and hypotaurine metabolism